One subsystem of Lreu_LR14 (Lactobacillus_reuteri_MM41A_GEM), a genome-scale metabolic model of Limosilactobacillus reuteri: 9 reactions and 23 genes.
The model file names no subsystems; reactions are grouped by the subsystem or pathway that their identifiers have in BiGG, VMH, KEGG or MetaCyc, so a group may be only a fragment of its pathway.

1. Citrate lyase, EC 4.1.3.6
   Citrate => Acetate + Oxaloacetate  (cytosol)
   Genes: (b0614_missing and DKZ31_07380 and b0617_missing and DKZ31_07385) or (DKZ31_07375 and DKZ31_07395 and DKZ31_07390 and DKZ31_07385 and DKZ31_07380 and lp_1114_missing)

2. malate dehydrogenase, EC 1.1.1.299, 1.1.1.37
   L-Malate + NAD+ <=> H+ + NADH + Oxaloacetate  (cytosol)
   Genes: DKZ31_02250

3. isocitrate dehydrogenase (NADP), EC 1.1.1.42
   Isocitrate + NADP+ <=> 2-Oxoglutarate + CO2 + NADPH  (cytosol)
   Genes: DKZ31_03025

4. 2-Oxogluterate dehydrogenase, EC 1.2.1.52, 1.2.4.2, 1.8.1.4, 2.3.1.61
   2-Oxoglutarate + CoA + NAD+ => CO2 + NADH + Succinyl-CoA  (cytosol)
   Genes: DKZ31_03170 and b0727_missing and b0726_missing

5. fumarate reductase, EC 1.3.5.1
   Fumarate + Menaquinol 7 => Menaquinone 7 + Succinate  (cytosol)
   Genes: DKZ31_07420 and DKZ31_10155 and DKZ31_06005 and DKZ31_10160

6. Succinate dehydrogenase, EC 1.3.5.1
   FAD + Succinate <=> FADH2 + Fumarate  (cytosol)
   Genes: DKZ31_10160

7. Fumarate reductase
   Fumarate + Menaquinol 8 => Menaquinone 8 + Succinate  (cytosol)
   Genes: b4153_missing and b4152_missing and b4151_missing and DKZ31_07420

8. Fumarate reductase, EC 1.3.99.1
   2-Demethylmenaquinol 8 + Fumarate => 2-Demethylmenaquinone 8 + Succinate  (cytosol)
   Genes: b4153_missing and b4152_missing and b4151_missing and DKZ31_07420

9. Fumarase, EC 4.2.1.2
   Fumarate + H2O <=> L-Malate  (cytosol)
   Genes: b4122_missing or b1612_missing or DKZ31_07425

Genes: DKZ31_03170, b0727_missing, b0726_missing, b0614_missing, DKZ31_07380, b0617_missing, DKZ31_07385, DKZ31_07375, DKZ31_07395, DKZ31_07390, lp_1114_missing, DKZ31_07420, DKZ31_10155, DKZ31_06005, DKZ31_10160, b4153_missing, b4152_missing, b4151_missing, b4122_missing, b1612_missing, DKZ31_07425, DKZ31_03025, DKZ31_02250

Subsystem: Citric Acid Cycle